iGC535_Benzene (cristalzucsd/Nitrosomonaseuropaea): Pentose phosphate pathway
Organism: an organism or community that the file does not name
10 reactions and 9 genes.
The model file names no subsystems; reactions are grouped by the subsystem or pathway that their identifiers have in BiGG, VMH, KEGG or MetaCyc, so a group may be only a fragment of its pathway.

1. Sedoheptulose 1,7-bisphosphate D-glyceraldehyde-3-phosphate-lyase (FBA3), EC 4.1.2, 4.1.2.13
   Sedoheptulose 1,7-bisphosphate <-> Dihydroxyacetone phosphate + D-Erythrose 4-phosphate  (cytosol)
   Genes: ALW85_RS01710

2. Transaldolase (TALA), EC 2.2.1.2
   Glyceraldehyde 3-phosphate + Sedoheptulose 7-phosphate <-> D-Erythrose 4-phosphate + D-Fructose 6-phosphate  (cytosol)
   Genes: ALW85_RS11150

3. Transketolase (TKT2), EC 2.2.1.1
   D-Erythrose 4-phosphate + D-Xylulose 5-phosphate <-> D-Fructose 6-phosphate + Glyceraldehyde 3-phosphate  (cytosol)
   Genes: ALW85_RS01730

4. Transketolase (TKT1), EC 2.2.1.1
   Alpha-D-Ribose 5-phosphate + D-Xylulose 5-phosphate <-> Glyceraldehyde 3-phosphate + Sedoheptulose 7-phosphate  (cytosol)
   Genes: ALW85_RS01730

5. Ribose-5-phosphate isomerase (RPI), EC 5.3.1.6
   Alpha-D-Ribose 5-phosphate <-> D-Ribulose 5-phosphate  (cytosol)
   Genes: ALW85_RS09070

6. Ribulose 5-phosphate 3-epimerase (RPE), EC 5.1.3.1
   D-Ribulose 5-phosphate <-> D-Xylulose 5-phosphate  (cytosol)
   Genes: ALW85_RS11215

7. Glucose 6-phosphate dehydrogenase (G6PDH2r), EC 1.1.1.363, 1.1.1.49
   D-Glucose 6-phosphate + Nicotinamide adenine dinucleotide phosphate <-> 6-phospho-D-glucono-1,5-lactone + H+ + Nicotinamide adenine dinucleotide phosphate - reduced  (cytosol)
   Genes: ALW85_RS02105

8. 6-phosphogluconolactonase (PGL), EC 3.1.1.31
   6-phospho-D-glucono-1,5-lactone + H2O -> 6-Phospho-D-gluconate + H+  (cytosol)
   Genes: ALW85_RS00190

9. Phosphogluconate dehydrogenase (GND), EC 1.1.1.351, 1.1.1.44
   6-Phospho-D-gluconate + Nicotinamide adenine dinucleotide phosphate -> CO2 + Nicotinamide adenine dinucleotide phosphate - reduced + D-Ribulose 5-phosphate  (cytosol)
   Genes: ALW85_RS02100

10. Sedoheptulose-bisphosphatase (SBP), EC 3.1.3.11, 3.1.3.37
   H2O + Sedoheptulose 1,7-bisphosphate -> Phosphate + Sedoheptulose 7-phosphate  (cytosol)
   Genes: ALW85_RS02755